AGORA2 Blautia nov ERR2221370: genome-scale metabolic model of Blautia nov ERR2221370 (version 2.01)
AGORA2 reconstructs the metabolism of human-associated microbes: drafts from KBase/ModelSEED refined with the DEMETER pipeline (Heinken et al. 2023, PMID 36658342).

The model has 1016 reactions, 934 metabolites and 706 genes. Metabolites by compartment: cytosol 828, extracellular space 106.

Subsystems (reactions, genes):
- Glycerophospholipid metabolism: 149, 26
- Exchange/demand reaction: 116, 113
- Transport, extracellular: 114, 111
- Fatty acid synthesis: 87, 7
- Cell wall biosynthesis: 44, 21
- Nucleotide interconversion: 35, 22
- Glycolysis/gluconeogenesis: 28, 32
- Folate metabolism: 23, 21
- Vitamin B12 metabolism: 22, 11
- Starch and sucrose metabolism: 21, 20
- Valine, leucine, and isoleucine metabolism: 19, 13
- Pyruvate metabolism: 18, 18
- Peptide metabolism: 18, 4
- Pentose phosphate pathway: 18, 22
- Arginine and proline metabolism: 15, 25
- Ubiquinone and other terpenoid-quinone biosynthesis: 15, 1
- Histidine metabolism: 15, 16
- Aminosugar metabolism: 14, 17
- Terpenoid backbone biosynthesis: 14, 9
- Methionine and cysteine metabolism: 12, 15
- Pyrimidine synthesis: 12, 19
- Purine synthesis: 11, 10
- Citric acid cycle: 11, 12
- Purine catabolism: 10, 8
- Glycine, serine, alanine, and threonine metabolism: 10, 12
- Phenylalanine metabolism: 10, 12
- NAD metabolism: 10, 7
- Pentose and glucuronate interconversions: 8, 9
- Urea cycle: 8, 7
- Tryptophan metabolism: 8, 7
- Reactions with no subsystem: 8, 9
- CoA synthesis: 7, 4
- Alanine and aspartate metabolism: 7, 12
- Thiamine metabolism: 7, 13
- Lysine metabolism: 6, 7
- Plant polysaccharide degradation: 6, 13
- Wood-Ljungdahl Pathway: 6, 0
- Pyrimidine catabolism: 6, 7
- Heme synthesis: 5, 5
- Glutamate metabolism: 5, 9
- Vitamin B6 metabolism: 4, 3
- Nucleotide salvage pathway: 4, 3
- Cholesterol metabolism: 4, 3
- Fructose and mannose metabolism: 4, 11
- Galactose metabolism: 4, 13
- Unassigned: 4, 4
- Propanoate metabolism: 3, 4
- Beta-alanine metabolism: 3, 1
- Vitamin B2 metabolism: 3, 6
- Glyoxylate and dicarboxylate metabolism: 3, 5
- Tyrosine metabolism: 3, 7
- Fatty acid oxidation: 2, 3
- Glutathione metabolism: 2, 4
- Nucleotide sugar metabolism: 2, 2
- Lipopolysaccharide biosynthesis: 2, 3
- tRNA Charging: 2, 2
- Aminobenzoate degradation: 1, 1
- Biotin metabolism: 1, 4
- Tetrahydrobiopterin metabolism: 1, 1
- Miscellaneous: 1, 1
- Squalene and cholesterol synthesis: 1, 1
- Oxidative phosphorylation: 1, 2
- Selenoamino acid metabolism: 1, 1
- ROS detoxification: 1, 2
- Sulfur metabolism: 1, 2